blankName (saracardoso/Metabolic_Models): Glycerolipid metabolism
Organism: Homo sapiens
74 reactions and 66 genes.

1. MAR00453, EC 1.1.1.1, 1.1.1.2, 1.1.1.21, 1.1.1.72
   glyceraldehyde + H+ + NADPH → glycerol + NADP+  (cytosol)
   Genes: AKR1B1 or AKR1A1 or ADH6 or ADH1A or ADH7 or ADH1B or ADH5 or AKR1B10 or ADH4 or ADH1C
   Evidence: PMID 11716357, 6753936, 6815419, 8916913, 9693960
   KEGG R01041; MetaNetX MNXR95711 Closed in the default model.

2. MAR00456, EC 1.2.1.3
   glyceraldehyde + H2O + NAD+ → glycerate + 2 H+ + NADH  (cytosol)
   Genes: ALDH3A2 or ALDH2 or ALDH1B1 or ALDH9A1 or ALDH7A1
   Evidence: PMID 12705826, 170276, 6189823, 6285247, 8155713
   KEGG R01752; MetaNetX MNXR100310 Closed in the default model.

3. MAR00458, EC 1.1.1.1, 1.1.1.2, 1.1.1.21, 1.1.1.72
   glycerol + NADP+ → glyceraldehyde + H+ + NADPH  (mitochondria)
   Genes: AKR1B1 or AKR1A1 or ADH6 or ADH1A or ADH7 or ADH1B or ADH5 or AKR1B10 or ADH4 or ADH1C
   Evidence: PMID 11716357, 6753936, 6815419, 8916913, 9693960
   KEGG R01041; MetaNetX MNXR95711

4. MAR00459, EC 1.2.1.3
   glyceraldehyde + H2O + NAD+ → glycerate + 2 H+ + NADH  (mitochondria)
   Genes: ALDH3A2 or ALDH2 or ALDH1B1 or ALDH9A1 or ALDH7A1
   Evidence: PMID 12705826, 170276, 6189823, 6285247, 8155713
   KEGG R01752; MetaNetX MNXR100310

5. MAR00486, EC 2.3.1.15
   lauroyl-CoA + sn-glycerol-3-phosphate → 1-acylglycerol-3P-laur + CoA  (cytosol)
   Genes: GPAM or GPAT3 or GPAT4 or GPAT2
   Evidence: PMID 12573444, 17170135, 17389595 Closed in the default model.

6. MAR00487, EC 2.3.1.15
   sn-glycerol-3-phosphate + tridecanoyl-CoA → 1-acylglycerol-3P-tridec + CoA  (cytosol)
   Genes: GPAM or GPAT3 or GPAT4 or GPAT2
   Evidence: PMID 12573444, 17170135, 17389595 Closed in the default model.

7. MAR00488, EC 2.3.1.15
   myristoyl-CoA + sn-glycerol-3-phosphate → 1-acylglycerol-3P-myrist + CoA  (cytosol)
   Genes: GPAM or GPAT3 or GPAT4 or GPAT2
   Evidence: PMID 12573444, 17170135, 17389595 Closed in the default model.

8. MAR00489, EC 2.3.1.15
   (9E)-tetradecenoyl-CoA + sn-glycerol-3-phosphate → 1-acylglycerol-3P-9-tetrade + CoA  (cytosol)
   Genes: GPAM or GPAT3 or GPAT4 or GPAT2
   Evidence: PMID 12573444, 17170135, 17389595 Closed in the default model.

9. MAR00490, EC 2.3.1.15
   (7Z)-tetradecenoyl-CoA + sn-glycerol-3-phosphate → 1-acylglycerol-3P-7-tetrade + CoA  (cytosol)
   Genes: GPAM or GPAT3 or GPAT4 or GPAT2
   Evidence: PMID 12573444, 17170135, 17389595 Closed in the default model.

10. MAR00491, EC 2.3.1.15
   5-tetradecenoyl-CoA + sn-glycerol-3-phosphate → 1-acylglycerol-3P-5-tetrade + CoA  (cytosol)
   Genes: GPAM or GPAT3 or GPAT4 or GPAT2
   Evidence: PMID 12573444, 17170135, 17389595 Closed in the default model.

11. MAR00492, EC 2.3.1.15
   pentadecanoyl-CoA + sn-glycerol-3-phosphate → 1-acylglycerol-3P-pentade + CoA  (cytosol)
   Genes: GPAM or GPAT3 or GPAT4 or GPAT2
   Evidence: PMID 12573444, 17170135, 17389595 Closed in the default model.

12. MAR00493, EC 2.3.1.15
   palmitoyl-CoA + sn-glycerol-3-phosphate → 1-acylglycerol-3P-palm + CoA  (cytosol)
   Genes: GPAM or GPAT3 or GPAT4 or GPAT2
   Evidence: PMID 12573444, 17170135, 17389595 Closed in the default model.

13. MAR00494, EC 2.3.1.15
   palmitoleoyl-CoA + sn-glycerol-3-phosphate → 1-acylglycerol-3P-palmn + CoA  (cytosol)
   Genes: GPAM or GPAT3 or GPAT4 or GPAT2
   Evidence: PMID 12573444, 17170135, 17389595 Closed in the default model.

14. MAR00495, EC 2.3.1.15
   7-hexadecenoyl-CoA + sn-glycerol-3-phosphate → 1-acylglycerol-3P-7-hexade + CoA  (cytosol)
   Genes: GPAM or GPAT3 or GPAT4 or GPAT2
   Evidence: PMID 12573444, 17170135, 17389595 Closed in the default model.

15. MAR00496, EC 2.3.1.15
   heptadecanoyl-CoA + sn-glycerol-3-phosphate → 1-acylglycerol-3P-heptade + CoA  (cytosol)
   Genes: GPAM or GPAT3 or GPAT4 or GPAT2
   Evidence: PMID 12573444, 17170135, 17389595 Closed in the default model.

16. MAR00497, EC 2.3.1.15
   (10Z)-heptadecenoyl-CoA + sn-glycerol-3-phosphate → 1-acylglycerol-3P-10-heptade + CoA  (cytosol)
   Genes: GPAM or GPAT3 or GPAT4 or GPAT2
   Evidence: PMID 12573444, 17170135, 17389595 Closed in the default model.

17. MAR00498, EC 2.3.1.15
   9-heptadecenoyl-CoA + sn-glycerol-3-phosphate → 1-acylglycerol-3P-9-heptade + CoA  (cytosol)
   Genes: GPAM or GPAT3 or GPAT4 or GPAT2
   Evidence: PMID 12573444, 17170135, 17389595 Closed in the default model.

18. MAR00499, EC 2.3.1.15
   sn-glycerol-3-phosphate + stearoyl-CoA → 1-acylglycerol-3P-stea + CoA  (cytosol)
   Genes: GPAM or GPAT3 or GPAT4 or GPAT2
   Evidence: PMID 12573444, 17170135, 17389595 Closed in the default model.

19. MAR00500, EC 2.3.1.15
   (13Z)-octadecenoyl-CoA + sn-glycerol-3-phosphate → 1-acylglycerol-3P-13-octade + CoA  (cytosol)
   Genes: GPAM or GPAT3 or GPAT4 or GPAT2
   Evidence: PMID 12573444, 17170135, 17389595 Closed in the default model.

20. MAR00501, EC 2.3.1.15
   cis-vaccenoyl-CoA + sn-glycerol-3-phosphate → 1-acylglycerol-3P-cis-vac + CoA  (cytosol)
   Genes: GPAM or GPAT3 or GPAT4 or GPAT2
   Evidence: PMID 12573444, 17170135, 17389595 Closed in the default model.

21. MAR00502, EC 2.3.1.15
   oleoyl-CoA + sn-glycerol-3-phosphate → 1-acylglycerol-3P-ol + CoA  (cytosol)
   Genes: GPAM or GPAT3 or GPAT4 or GPAT2
   Evidence: PMID 12573444, 17170135, 17389595 Closed in the default model.

22. MAR00503, EC 2.3.1.15
   (9E)-octadecenoyl-CoA + sn-glycerol-3-phosphate → 1-acylglycerol-3P-9-octade + CoA  (cytosol)
   Genes: GPAM or GPAT3 or GPAT4 or GPAT2
   Evidence: PMID 12573444, 17170135, 17389595 Closed in the default model.

23. MAR00504, EC 2.3.1.15
   (7Z)-octadecenoyl-CoA + sn-glycerol-3-phosphate → 1-acylglycerol-3P-7-octade + CoA  (cytosol)
   Genes: GPAM or GPAT3 or GPAT4 or GPAT2
   Evidence: PMID 12573444, 17170135, 17389595 Closed in the default model.

24. MAR00505, EC 2.3.1.15
   (6Z,9Z)-octadecadienoyl-CoA + sn-glycerol-3-phosphate → 1-acylglycerol-3P-6,9-octa + CoA  (cytosol)
   Genes: GPAM or GPAT3 or GPAT4 or GPAT2
   Evidence: PMID 12573444, 17170135, 17389595 Closed in the default model.

25. MAR00506, EC 2.3.1.15
   nonadecanoyl-CoA + sn-glycerol-3-phosphate → 1-acylglycerol-3P-nanode + CoA  (cytosol)
   Genes: GPAM or GPAT3 or GPAT4 or GPAT2 Closed in the default model.

26. MAR00507, EC 2.3.1.15
   eicosanoyl-CoA + sn-glycerol-3-phosphate → 1-acylglycerol-3P-eico + CoA  (cytosol)
   Genes: GPAM or GPAT3 or GPAT4 or GPAT2
   Evidence: PMID 12573444, 17170135, 17389595 Closed in the default model.

27. MAR00508, EC 2.3.1.15
   (13Z)-eicosenoyl-CoA + sn-glycerol-3-phosphate → 1-acylglycerol-3P-13-eicose + CoA  (cytosol)
   Genes: GPAM or GPAT3 or GPAT4 or GPAT2
   Evidence: PMID 12573444, 17170135, 17389595 Closed in the default model.

28. MAR00509, EC 2.3.1.15
   (11Z)-eicosenoyl-CoA + sn-glycerol-3-phosphate → 1-acylglycerol-3P-11-eico + CoA  (cytosol)
   Genes: GPAM or GPAT3 or GPAT4 or GPAT2
   Evidence: PMID 12573444, 17170135, 17389595 Closed in the default model.

29. MAR00510, EC 2.3.1.15
   9-eicosenoyl-CoA + sn-glycerol-3-phosphate → 1-acylglycerol-3P-9-eicose + CoA  (cytosol)
   Genes: GPAM or GPAT3 or GPAT4 or GPAT2
   Evidence: PMID 12573444, 17170135, 17389595 Closed in the default model.

30. MAR00511, EC 2.3.1.15
   (8Z,11Z)-eicosadienoyl-CoA + sn-glycerol-3-phosphate → 1-acylglycerol-3P-8,11-eico + CoA  (cytosol)
   Genes: GPAM or GPAT3 or GPAT4 or GPAT2
   Evidence: PMID 12573444, 17170135, 17389595 Closed in the default model.

31. MAR00512, EC 2.3.1.15
   (5Z,8Z,11Z)-eicosatrienoyl-CoA + sn-glycerol-3-phosphate → 1-acylglycerol-3P-5,8,11-eico + CoA  (cytosol)
   Genes: GPAM or GPAT3 or GPAT4 or GPAT2
   Evidence: PMID 12573444, 17170135, 17389595 Closed in the default model.

32. MAR00513, EC 2.3.1.15
   heneicosanoyl-CoA + sn-glycerol-3-phosphate → 1-acylglycerol-3P-heneico + CoA  (cytosol)
   Genes: GPAM or GPAT3 or GPAT4 or GPAT2 Closed in the default model.

33. MAR00514, EC 2.3.1.15
   docosanoyl-CoA + sn-glycerol-3-phosphate → 1-acylglycerol-3P-docosa + CoA  (cytosol)
   Genes: GPAM or GPAT3 or GPAT4 or GPAT2
   Evidence: PMID 12573444, 17170135, 17389595 Closed in the default model.

34. MAR00515, EC 2.3.1.15
   (13Z)-docosenoyl-CoA + sn-glycerol-3-phosphate → 1-acylglycerol-3P-13-docose + CoA  (cytosol)
   Genes: GPAM or GPAT3 or GPAT4 or GPAT2
   Evidence: PMID 12573444, 17170135, 17389595 Closed in the default model.

35. MAR00516, EC 2.3.1.15
   (11Z)-docosenoyl-CoA + sn-glycerol-3-phosphate → 1-acylglycerol-3P-11-docose + CoA  (cytosol)
   Genes: GPAM or GPAT3 or GPAT4 or GPAT2
   Evidence: PMID 12573444, 17170135, 17389595 Closed in the default model.

36. MAR00517, EC 2.3.1.15
   sn-glycerol-3-phosphate + tricosanoyl-CoA → 1-acylglycerol-3P-trico + CoA  (cytosol)
   Genes: GPAM or GPAT3 or GPAT4 or GPAT2
   Evidence: PMID 12573444, 17170135, 17389595 Closed in the default model.

37. MAR00518, EC 2.3.1.15
   sn-glycerol-3-phosphate + tetracosanoyl-CoA → 1-acylglycerol-3P-tetraco + CoA  (cytosol)
   Genes: GPAM or GPAT3 or GPAT4 or GPAT2
   Evidence: PMID 12573444, 17170135, 17389595 Closed in the default model.

38. MAR00519, EC 2.3.1.15
   (15Z)-tetracosenoyl-CoA + sn-glycerol-3-phosphate → 1-acylglycerol-3P-15-tetra + CoA  (cytosol)
   Genes: GPAM or GPAT3 or GPAT4 or GPAT2
   Evidence: PMID 12573444, 17170135, 17389595 Closed in the default model.

39. MAR00520, EC 2.3.1.15
   hexacosanoyl-CoA + sn-glycerol-3-phosphate → 1-acylglycerol-3P-hexacosa + CoA  (cytosol)
   Genes: GPAM or GPAT3 or GPAT4 or GPAT2
   Evidence: PMID 12573444, 17170135, 17389595 Closed in the default model.

40. MAR00521, EC 2.3.1.15
   hexacosenoyl-CoA + sn-glycerol-3-phosphate → 1-acylglycerol-3P-hexecose + CoA  (cytosol)
   Genes: GPAM or GPAT3 or GPAT4 or GPAT2
   Evidence: PMID 12573444, 17170135, 17389595 Closed in the default model.

41. MAR00522, EC 2.3.1.15
   linolenoyl-CoA + sn-glycerol-3-phosphate → 1-acylglycerol-3P-linolen + CoA  (cytosol)
   Genes: GPAM or GPAT3 or GPAT4 or GPAT2
   Evidence: PMID 12573444, 17170135, 17389595 Closed in the default model.

42. MAR00523, EC 2.3.1.15
   (6Z,9Z,12Z,15Z)-octadecatetraenoyl-CoA + sn-glycerol-3-phosphate → 1-acylglycerol-3P-6,9,12,15-octa + CoA  (cytosol)
   Genes: GPAM or GPAT3 or GPAT4 or GPAT2
   Evidence: PMID 12573444, 17170135, 17389595 Closed in the default model.

43. MAR00524, EC 2.3.1.15
   (8Z,11Z,14Z,17Z)-eicosatetraenoyl-CoA + sn-glycerol-3-phosphate → 1-acylglycerol-3P-8,11,14,17-eico + CoA  (cytosol)
   Genes: GPAM or GPAT3 or GPAT4 or GPAT2
   Evidence: PMID 12573444, 17170135, 17389595 Closed in the default model.

44. MAR00525, EC 2.3.1.15
   (5Z,8Z,11Z,14Z,17Z)-eicosapentaenoyl-CoA + sn-glycerol-3-phosphate → 1-acylglycerol-3P-5,8,11,14,17-eico + CoA  (cytosol)
   Genes: GPAM or GPAT3 or GPAT4 or GPAT2
   Evidence: PMID 12573444, 17170135, 17389595 Closed in the default model.

45. MAR00526, EC 2.3.1.15
   (7Z,10Z,13Z,16Z,19Z)-docosapentaenoyl-CoA + sn-glycerol-3-phosphate → 1-acylglycerol-3P-7,10,13,16,19-docosa + CoA  (cytosol)
   Genes: GPAM or GPAT3 or GPAT4 or GPAT2
   Evidence: PMID 12573444, 17170135, 17389595 Closed in the default model.

46. MAR00527, EC 2.3.1.15
   (9Z,12Z,15Z,18Z,21Z)-tetracosapentaenoyl-CoA + sn-glycerol-3-phosphate → 1-acylglycerol-3P-9,12,15,18,21-tetra + CoA  (cytosol)
   Genes: GPAM or GPAT3 or GPAT4 or GPAT2
   Evidence: PMID 12573444, 17170135, 17389595 Closed in the default model.

47. MAR00528, EC 2.3.1.15
   (6Z,9Z,12Z,15Z,18Z,21Z)-tetracosahexaenoyl-CoA + sn-glycerol-3-phosphate → 1-acylglycerol-3P-6,9,12,15,18,21-tetra + CoA  (cytosol)
   Genes: GPAM or GPAT3 or GPAT4 or GPAT2
   Evidence: PMID 12573444, 17170135, 17389595 Closed in the default model.

48. MAR00529, EC 2.3.1.15
   (4Z,7Z,10Z,13Z,16Z,19Z)-docosahexaenoyl-CoA + sn-glycerol-3-phosphate → 1-acylglycerol-3P-4,7,10,13,16,19-doco + CoA  (cytosol)
   Genes: GPAM or GPAT3 or GPAT4 or GPAT2
   Evidence: PMID 12573444, 17170135, 17389595 Closed in the default model.

49. MAR00530, EC 2.3.1.15
   (11Z,14Z,17Z)-eicosatrienoyl-CoA + sn-glycerol-3-phosphate → 1-acylglycerol-3P-11,14,17-eico + CoA  (cytosol)
   Genes: GPAM or GPAT3 or GPAT4 or GPAT2
   Evidence: PMID 12573444, 17170135, 17389595 Closed in the default model.

50. MAR00531, EC 2.3.1.15
   13,16,19-docosatrienoyl-CoA + sn-glycerol-3-phosphate → 1-acylglycerol-3P-13,16,19-doco + CoA  (cytosol)
   Genes: GPAM or GPAT3 or GPAT4 or GPAT2
   Evidence: PMID 12573444, 17170135, 17389595 Closed in the default model.

51. MAR00532, EC 2.3.1.15
   10,13,16,19-docosatetraenoyl-CoA + sn-glycerol-3-phosphate → 1-acylglycerol-3P-10,13,16,19-doco + CoA  (cytosol)
   Genes: GPAM or GPAT3 or GPAT4 or GPAT2
   Evidence: PMID 12573444, 17170135, 17389595 Closed in the default model.

52. MAR00533, EC 2.3.1.15
   12,15,18,21-tetracosatetraenoyl-CoA + sn-glycerol-3-phosphate → 1-acylglycerol-3P-12,15,18,21-tetra + CoA  (cytosol)
   Genes: GPAM or GPAT3 or GPAT4 or GPAT2
   Evidence: PMID 12573444, 17170135, 17389595 Closed in the default model.

53. MAR00534, EC 2.3.1.15
   linoleoyl-CoA + sn-glycerol-3-phosphate → 1-acylglycerol-3P-lin + CoA  (cytosol)
   Genes: GPAM or GPAT3 or GPAT4 or GPAT2
   Evidence: PMID 12573444, 17170135, 17389595 Closed in the default model.

54. MAR00535, EC 2.3.1.15
   gamma-linolenoyl-CoA + sn-glycerol-3-phosphate → 1-acylglycerol-3P-gamma-lin + CoA  (cytosol)
   Genes: GPAM or GPAT3 or GPAT4 or GPAT2
   Evidence: PMID 12573444, 17170135, 17389595 Closed in the default model.

55. MAR00536, EC 2.3.1.15
   dihomo-gamma-linolenoyl-CoA + sn-glycerol-3-phosphate → 1-acylglycerol-3P-dihomo-gamma + CoA  (cytosol)
   Genes: GPAM or GPAT3 or GPAT4 or GPAT2
   Evidence: PMID 12573444, 17170135, 17389595 Closed in the default model.

56. MAR00537, EC 2.3.1.15
   arachidonyl-CoA + sn-glycerol-3-phosphate → 1-acylglycerol-3P-arach + CoA  (cytosol)
   Genes: GPAM or GPAT3 or GPAT4 or GPAT2
   Evidence: PMID 12573444, 17170135, 17389595 Closed in the default model.

57. MAR00538, EC 2.3.1.15
   (7Z,10Z,13Z,16Z)-docosatetraenoyl-CoA + sn-glycerol-3-phosphate → 1-acylglycerol-3P-7,10,13,16-docosa + CoA  (cytosol)
   Genes: GPAM or GPAT3 or GPAT4 or GPAT2
   Evidence: PMID 12573444, 17170135, 17389595 Closed in the default model.

58. MAR00539, EC 2.3.1.15
   (9Z,12Z,15Z,18Z)-tetracosatetraenoyl-CoA + sn-glycerol-3-phosphate → 1-acylglycerol-3P-9,12,15,18-tetraco + CoA  (cytosol)
   Genes: GPAM or GPAT3 or GPAT4 or GPAT2
   Evidence: PMID 12573444, 17170135, 17389595 Closed in the default model.

59. MAR00540, EC 2.3.1.15
   (6Z,9Z,12Z,15Z,18Z)-tetracosapentaenoyl-CoA + sn-glycerol-3-phosphate → 1-acylglycerol-3P-6,9,12,15,18-tetraco + CoA  (cytosol)
   Genes: GPAM or GPAT3 or GPAT4 or GPAT2
   Evidence: PMID 12573444, 17170135, 17389595 Closed in the default model.

60. MAR00541, EC 2.3.1.15
   (4Z,7Z,10Z,13Z,16Z)-docosapentaenoyl-CoA + sn-glycerol-3-phosphate → 1-acylglycerol-3P-4,7,10,13,16-docosa + CoA  (cytosol)
   Genes: GPAM or GPAT3 or GPAT4 or GPAT2
   Evidence: PMID 12573444, 17170135, 17389595 Closed in the default model.

61. MAR00542, EC 2.3.1.15
   (11Z,14Z)-eicosadienoyl-CoA + sn-glycerol-3-phosphate → 1-acylglycerol-3P-11,14-eicosa + CoA  (cytosol)
   Genes: GPAM or GPAT3 or GPAT4 or GPAT2
   Evidence: PMID 12573444, 17170135, 17389595 Closed in the default model.

62. MAR00543, EC 2.3.1.15
   (13Z,16Z)-docosadienoyl-CoA + sn-glycerol-3-phosphate → 1-acylglycerol-3P-13,16-docosa + CoA  (cytosol)
   Genes: GPAM or GPAT3 or GPAT4 or GPAT2
   Evidence: PMID 12573444, 17170135, 17389595 Closed in the default model.

63. MAR00544, EC 2.3.1.15
   10,13,16-docosatrienoyl-CoA + sn-glycerol-3-phosphate → 1-acylglycerol-3P-10,13,16-docosa + CoA  (cytosol)
   Genes: GPAM or GPAT3 or GPAT4 or GPAT2
   Evidence: PMID 12573444, 17170135, 17389595 Closed in the default model.

64. MAR00673, EC 2.7.1.94
   1-acylglycerol-LD-TG1 pool + ATP → ADP + H+ + 1-acylglycerol-3P pool  (cytosol)
   Genes: AGK
   KEGG R02757; MetaNetX MNXR107708

65. MAR00588, EC 2.3.1.51
   1-acylglycerol-3P pool + acyl-CoA pool → CoA + phosphatidate-LD-TAG pool  (cytosol)
   Genes: ABHD5 or AGPAT4 or MBOAT2 or AGPAT5 or AGPAT3 or AGPAT2 or MBOAT1 or LCLAT1 or AGPAT1
   Evidence: PMID 16620771
   KEGG R02241 Closed in the default model.

66. MAR00596, EC 3.1.3.4
   H2O + phosphatidate-LD-TAG pool → 1,2-diacylglycerol-LD-TAG pool + Pi  (cytosol)
   Genes: PLPP1 or LPIN2 or PLPPR2 or PLPPR4 or PLPPR3 or LPIN3 or LPIN1 or PLPP2 or PLPP5 or PLPP3 or PLPP4
   Evidence: PMID 15258914, 8403799
   KEGG R02239 Closed in the default model.

67. MAR00674, EC 2.7.1.94
   1-acylglycerol-LD-PC pool + ATP → ADP + H+ + 1-acylglycerol-3P pool  (cytosol)
   Genes: AGK
   KEGG R02757

68. MAR00675, EC 2.7.1.94
   1-acylglycerol-LD-PE pool + ATP → ADP + H+ + 1-acylglycerol-3P pool  (cytosol)
   Genes: AGK
   KEGG R02757

69. MAR00676, EC 2.7.1.94
   1-acylglycerol-LD-PS pool + ATP → ADP + H+ + 1-acylglycerol-3P pool  (cytosol)
   Genes: AGK
   KEGG R02757

70. MAR00677, EC 2.7.1.94
   1-acylglycerol-LD-PI pool + ATP → ADP + H+ + 1-acylglycerol-3P pool  (cytosol)
   Genes: AGK
   KEGG R02757

71. MAR00678, EC 2.7.1.94
   1-acylglycerol-LD-SM pool + ATP → ADP + H+ + 1-acylglycerol-3P pool  (cytosol)
   Genes: AGK
   KEGG R02757

72. MAR04296, EC 4.2.3.2
   ethanolamine-phosphate + H2O → acetaldehyde + H+ + NH3 + Pi  (cytosol)
   Genes: ETNPPL
   Evidence: PMID 5498429
   Rhea 17890, 17889; KEGG R00748; MetaNetX MNXR105311 Closed in the default model.

73. MAR04390, EC 3.1.3.1
   DHAP + H2O → glycerone + Pi  (extracellular)
   Genes: ALPL or ALPP or ALPG or ALPI
   Evidence: PMID 1730777, 3042787
   KEGG R01010; MetaNetX MNXR95764 Closed in the default model.

74. MAR05254, EC 3.1.1.4
   H2O + PC-LD pool → 2-lysolecithin pool + H+ + fatty acid pool  (lysosome)
   Genes: PLA2G10 or PLA2G3 or PLA2G4C or PLA2G4A or PLA2G2D or PLA2G12A or PLA2G5 or PLA2G12B or PLA2G2F or PLA2G4D or PLB1 or PLA2G4F or JMJD7-PLA2G4B or PLA2G1B or PLAAT3 or PLA2G6 or PLA2G2C or PLA2G4E or PLA2G2A or PLA2G2E or PLA2G4B
   Evidence: PMID 11275266, 14744027, 7356635
   KEGG R01315 Closed in the default model.

Genes: AKR1B1, AKR1A1, ADH6, ADH1A, ADH7, ADH1B, ADH5, AKR1B10, ADH4, ADH1C, ALDH3A2, ALDH2, ALDH1B1, ALDH9A1, ALDH7A1, GPAM, GPAT3, GPAT4, GPAT2, ABHD5, AGPAT4, MBOAT2, AGPAT5, AGPAT3, AGPAT2, MBOAT1, LCLAT1, AGPAT1, PLPP1, LPIN2, PLPPR2, PLPPR4, PLPPR3, LPIN3, LPIN1, PLPP2, PLPP5, PLPP3, PLPP4, AGK, ETNPPL, ALPL, ALPP, ALPG, ALPI, PLA2G10, PLA2G3, PLA2G4C, PLA2G4A, PLA2G2D, PLA2G12A, PLA2G5, PLA2G12B, PLA2G2F, PLA2G4D, PLB1, PLA2G4F, JMJD7-PLA2G4B, PLA2G1B, PLAAT3, PLA2G6, PLA2G2C, PLA2G4E, PLA2G2A, PLA2G2E, PLA2G4B